Cofactor and Prosthetic Group Biosynthesis in Nocardia brasiliensis ATCC 700358
Subsystem of KBase model GCF_000250675.2, a genome-scale metabolic model of Nocardia brasiliensis ATCC 700358. It holds 6 reactions and 20 genes.
The model file names no subsystems; reactions are grouped by the subsystem or pathway that their identifiers have in BiGG, VMH, KEGG or MetaCyc, so a group may be only a fragment of its pathway.

1. Biotin synthase (rxn08180_c0), EC 2.8.1.6
   S-Adenosyl-L-methionine + S + Dethiobiotin => L-Methionine + H+ + BIOT + 5'-Deoxyadenosine  (cytosol)
   Genes: O3I_RS12280

2. Biotin sulfoxide reductase (rxn08178_c0)
   NADH + H+ + d-biotin d-sulfoxide <=> H2O + NAD + BIOT  (cytosol)
   Genes: O3I_RS20500

3. 2C-methyl-D-erythritol 2,4 cyclodiphosphate dehydratase (rxn05293_c0)
   NADH + H+ + 2-C-methyl-D-erythritol2-4-cyclodiphosphate => H2O + NAD + 1-Hydroxy-2-methyl-2-butenyl 4-diphosphate  (cytosol)
   Genes: O3I_RS31075 and O3I_RS14410 and O3I_RS33920

4. thiazole phosphate synthesis (rxn09310_c0)
   ATP + L-Tyrosine + L-Cysteine + 1-deoxy-D-xylulose5-phosphate => H2O + CO2 + PPi + AMP + L-Alanine + 2 H+ + 4-Methyl-5--2-phosphoethyl-thiazole + 4-Hydroxy-benzylalcohol  (cytosol)
   Genes: O3I_RS00935 and O3I_RS35000 and O3I_RS15005 and O3I_RS16330 and O3I_RS22770 and O3I_RS04010 and O3I_RS23310 and O3I_RS17725 and O3I_RS20070 and O3I_RS02115 and O3I_RS32460 and O3I_RS37145 and O3I_RS40130 and O3I_RS40125

5. Cobalt-precorrin-2 C(20)-methyltransferase (rxn04046_c0), EC 2.1.1.151
   S-Adenosyl-L-methionine + 2 H+ + Cobalt-precorrin 2 <=> S-Adenosyl-homocysteine + Cobalt-precorrin 3  (cytosol)
   Genes: O3I_RS26810

6. S-adenosylmethione:2-demethylmenaquinone methyltransferase (rxn10094_c0)
   S-Adenosyl-L-methionine + 2-Demethylmenaquinone 8 => S-Adenosyl-homocysteine + H+ + Menaquinone 8  (cytosol)